beta-Alanine metabolism in Candidatus Gastranaerophilales sp3 (metagenomic species pangenome msp_0897)
Subsystem of Gut microbiome atlas model msp_0897, a genome-scale metabolic model of Candidatus Gastranaerophilales sp3 (metagenomic species pangenome msp_0897). It holds 3 reactions.
The model file names no subsystems; reactions are grouped by the subsystem or pathway that their identifiers have in BiGG, VMH, KEGG or MetaCyc, so a group may be only a fragment of its pathway.

1. L-Aspartate 1-carboxy-lyase (rxn00346), EC 4.1.1.11, 4.1.1.15
   L-Aspartate + H+ => CO2 + beta-Alanine  (cytosol)

2. (R)-Pantoate:beta-alanine ligase (AMP-forming) (rxn01791), EC 6.3.2.1
   ATP + beta-Alanine + Pantoate => PPi + AMP + PAN  (cytosol)

3. Propanoyl-CoA:(acceptor) 2,3-oxidoreductase (rxn00673), EC 1.3.99.3
   Acrylyl-CoA + FADH2 => FAD + Propionyl-CoA  (cytosol)